Primary bile acid biosynthesis in Levilactobacillus brevis
Subsystem of Lactobacillus brevis strain TMW 1.2111 (Tjmoutinho/Lactobacillus), a genome-scale metabolic model of Levilactobacillus brevis. It holds 8 reactions and 5 genes.
The model file names no subsystems; reactions are grouped by the subsystem or pathway that their identifiers have in BiGG, VMH, KEGG or MetaCyc, so a group may be only a fragment of its pathway.

- H2O + Taurochenodeoxycholate <=> Taurine + Chenodiol in the cytosol. chenodeoxycholoyltaurine amidohydrolase (EC 3.5.1.24, 3.5.1.74), encoded by 1580__SBML_DOTxSBML_DOT__peg_._1547 or 1580__SBML_DOTxSBML_DOT__peg_._464 or 1580__SBML_DOTxSBML_DOT__peg_._974.
- H2O + Taurocholate <=> Taurine + Cholate in the cytosol. Taurocholate amidohydrolase (EC 3.5.1.24), encoded by 1580__SBML_DOTxSBML_DOT__peg_._1547 or 1580__SBML_DOTxSBML_DOT__peg_._464 or 1580__SBML_DOTxSBML_DOT__peg_._974.
- H2O + Glycocholate <=> Glycine + Cholate in the cytosol. Glycocholate amidohydrolase (EC 3.5.1.24), encoded by 1580__SBML_DOTxSBML_DOT__peg_._1547 or 1580__SBML_DOTxSBML_DOT__peg_._464 or 1580__SBML_DOTxSBML_DOT__peg_._974.
- H2O + Glycochenodeoxycholate <=> Glycine + Chenodiol in the cytosol. Glycochenodeoxycholate amidohydrolase (EC 3.5.1.24), encoded by 1580__SBML_DOTxSBML_DOT__peg_._1547 or 1580__SBML_DOTxSBML_DOT__peg_._464 or 1580__SBML_DOTxSBML_DOT__peg_._974.
- Propionyl-CoA + Choloyl-CoA <=> CoA + 3alpha,7alpha,12alpha-Trihydroxy-5beta-24-oxocholestanoyl-CoA in the cytosol. 3alpha,7alpha,12alpha-trihydroxy-5beta-cholanoyl-CoA:propanoyl-CoA C-acyltransferase (EC 2.3.1.176), encoded by 1580__SBML_DOTxSBML_DOT__peg_._2679.
- NAD + 3alpha,7alpha,12alpha,24-Tetrahydroxy-5beta-cholestanoyl-CoA <=> NADH + H+ + 3alpha,7alpha,12alpha-Trihydroxy-5beta-24-oxocholestanoyl-CoA in the cytosol. 3alpha,7alpha,12alpha,24-tetrahydroxy-5beta-cholestanoyl-CoA:NAD+ oxidoreductase (EC 1.1.1.35), encoded by 1580__SBML_DOTxSBML_DOT__peg_._737.
- NAD + 3alpha,7alpha,24-Trihydroxy-5beta-cholestanoyl-CoA <=> NADH + H+ + 3alpha,7alpha-Dihydroxy-5beta-24-oxocholestanoyl-CoA in the cytosol. 3alpha,7alpha,24-trihydroxy-5beta-cholestanoyl-CoA:NAD+ oxidoreductase (EC 1.1.1.35), encoded by 1580__SBML_DOTxSBML_DOT__peg_._737.
- Propionyl-CoA + Chenodeoxycholoyl-CoA <=> CoA + 3alpha,7alpha-Dihydroxy-5beta-24-oxocholestanoyl-CoA in the cytosol. Propanoyl-CoA:acetyl-CoA C-acyltransferase (EC 2.3.1.176), encoded by 1580__SBML_DOTxSBML_DOT__peg_._2679.